Pathway: Metabolic pathways - Burkholderia diffusa (part 10 of 11)
KEGG pathway bdf01100
Organism: Burkholderia diffusa (Prokaryotes > Bacteria > Betaproteobacteria > Burkholderia)
Projected from a reference pathway through KEGG orthologs, so not all of it need apply to this organism.

[Further reactions]
* 4a-Hydroxytetrahydrobiopterin <=> Dihydrobiopterin. 4a-Hydroxytetrahydrobiopterin <=> Dihydrobiopterin + H2O (R04734, EC 4.2.1.96). Catalysed by 4a-hydroxytetrahydrobiopterin dehydratase: WI26_00415.
* Tetrahydrobiopterin <=> 7,8-Dihydrobiopterin. Tetrahydrobiopterin + NADP+ <=> 7,8-Dihydrobiopterin + NADPH + H+ (R11765, EC 1.5.1.3). Catalysed by dihydrofolate reductase: WI26_04925.
* L-Ornithine <=> L-Proline. L-Ornithine <=> L-Proline + Ammonia (R00671, EC 4.3.1.12). Catalysed by ornithine cyclodeaminase: WI26_16910.
* O-Acetyl-L-serine <=> S-Sulfo-L-cysteine. O-Acetyl-L-serine + Thiosulfate <=> S-Sulfo-L-cysteine + Acetate (R03132, EC 2.5.1.144). Catalysed by S-sulfo-L-cysteine synthase (O-acetyl-L-serine-dependent): WI26_04770.
* Naringenin <=> Naringenin 7-O-beta-D-glucoside. Naringenin 7-O-beta-D-glucoside + H2O <=> Naringenin + beta-D-Glucose (R13081, EC 3.2.1.21). Catalysed by beta-glucosidase: WI26_19645.
* (S)-4-Hydroxymandelonitrile <=> Dhurrin. Dhurrin + H2O <=> (S)-4-Hydroxymandelonitrile + beta-D-Glucose (R10035, EC 3.2.1.21). Catalysed by beta-glucosidase: WI26_19645.
* Reduced FMN <=> FMN. Reduced FMN + NADP+ <=> FMN + NADPH + H+ (R05706, EC 1.5.1.38). Catalysed by FMN reductase: WI26_24890, WI26_29830.
* Reduced FMN <=> Dimethylbenzimidazole. Reduced FMN + Oxygen <=> Dimethylbenzimidazole + D-Erythrose 4-phosphate + H2O (R09083, EC 1.13.11.79). Catalysed by 5,6-dimethylbenzimidazole synthase: WI26_03625.
* Reduced FMN <=> Prenylated FMNH2. Dimethylallyl phosphate + Reduced FMN <=> Prenylated FMNH2 + Orthophosphate (R11225, EC 2.5.1.129). Catalysed by flavin prenyltransferase: WI26_02060.
* 2-Hydroxyhepta-2,4-dienedioate <=> 2,4-Dihydroxyhept-2-enedioate. 2-Hydroxyhepta-2,4-dienedioate + H2O <=> 2,4-Dihydroxyhept-2-enedioate (R06897, EC 4.2.1.-). Catalysed by 2-oxo-hept-3-ene-1,7-dioate hydratase: WI26_19850.
* 2-Oxohept-3-enedioate <=> 2,4-Dihydroxyhept-2-enedioate. 2-Oxohept-3-enedioate + H2O <=> 2,4-Dihydroxyhept-2-enedioate (R04132, EC 4.2.1.-). Catalysed by 2-oxo-hept-3-ene-1,7-dioate hydratase: WI26_19850.
* L-Ribulose 5-phosphate <=> L-Ribulose. ATP + L-Ribulose <=> ADP + L-Ribulose 5-phosphate (R02439, EC 2.7.1.16). Catalysed by ribulokinase: WI26_23265.
* Methylamine <=> Formaldehyde. Methylamine + H2O + 2 Amicyanin <=> Formaldehyde + Ammonia + 2 Reduced amicyanin + 2 H+ (R00606, EC 1.4.9.1). Catalysed by quinohemoprotein amine dehydrogenase: WI26_17220.
* Formaldehyde <=> Formate. Formaldehyde + NAD+ + H2O <=> Formate + NADH + H+ (R00604, EC 1.2.1.46). Catalysed by glutathione-independent formaldehyde dehydrogenase: WI26_24240, WI26_24505.
* S-(Hydroxymethyl)glutathione <=> S-Formylglutathione. S-(Hydroxymethyl)glutathione + NAD+ <=> S-Formylglutathione + NADH + H+ (R06983, EC 1.1.1.284). Catalysed by S-(hydroxymethyl)glutathione dehydrogenase / alcohol dehydrogenase: WI26_29025.
* S-Formylglutathione <=> Formate. S-Formylglutathione + H2O <=> Formate + Glutathione (R00527, EC 3.1.2.12). Catalysed by S-formylglutathione hydrolase: WI26_12580.
* 5,6,7,8-Tetrahydromethanopterin + Formaldehyde <=> 5,10-Methylenetetrahydromethanopterin. 5,6,7,8-Tetrahydromethanopterin + Formaldehyde <=> 5,10-Methylenetetrahydromethanopterin + H2O (R08058, EC 4.2.1.147). Catalysed by 5,6,7,8-tetrahydromethanopterin hydro-lyase: WI26_16315.
* D-Galacturonate <=> D-Galactaro-1,5-lactone. D-Galacturonate + NAD+ <=> D-Galactaro-1,5-lactone + NADH + H+ (R10841, EC 1.1.1.203). Catalysed by uronate dehydrogenase: WI26_16585.
* D-Galactaro-1,5-lactone <=> D-Galactaro-1,4-lactone (R10846, EC 5.4.1.4). Catalysed by D-galactarolactone isomerase: WI26_21685.
* Molybdoenzyme molybdenum cofactor <=> Guanylyl molybdenum cofactor. Molybdoenzyme molybdenum cofactor + GTP <=> Guanylyl molybdenum cofactor + Diphosphate (R11581, EC 2.7.7.77). Catalysed by molybdenum cofactor guanylyltransferase: WI26_05060.
* Molybdoenzyme molybdenum cofactor <=> Cytidylyl molybdenum cofactor. Molybdoenzyme molybdenum cofactor + CTP <=> Cytidylyl molybdenum cofactor + Diphosphate (R11582, EC 2.7.7.76). Catalysed by molybdenum cofactor cytidylyltransferase: WI26_23255.
* 5-Oxoproline <=> L-Glutamate. ATP + 5-Oxoproline + 2 H2O <=> ADP + Orthophosphate + L-Glutamate (R00251, EC 3.5.2.9). Catalysed by 5-oxoprolinase (ATP-hydrolysing): WI26_16795; 5-oxoprolinase (ATP-hydrolysing) subunit A: WI26_14695; 5-oxoprolinase (ATP-hydrolysing) subunit B: WI26_14685; 5-oxoprolinase (ATP-hydrolysing) subunit C: WI26_14690.
* Propanoate <=> Propanoyl-CoA. ATP + Propanoate + CoA <=> AMP + Diphosphate + Propanoyl-CoA (R00925, EC 6.2.1.1). Catalysed by acetyl-CoA synthetase: WI26_06045, WI26_10580, WI26_23850, WI26_28390, WI26_29530, WI26_30110.
* Propanoate <=> Propanoyl phosphate. ATP + Propanoate <=> ADP + Propanoyl phosphate (R01353, EC 2.7.2.1). Catalysed by acetate kinase: WI26_28170.
* D-Tagatose 6-phosphate <=> D-Tagatose 1,6-bisphosphate. D-Tagatose 6-phosphate + ATP <=> D-Tagatose 1,6-bisphosphate + ADP (R03236, EC 2.7.1.11). Catalysed by 6-phosphofructokinase 2: WI26_28285.
* D-Tagatose 1,6-bisphosphate <=> D-Glyceraldehyde 3-phosphate. D-Tagatose 1,6-bisphosphate <=> Glycerone phosphate + D-Glyceraldehyde 3-phosphate (R01069, EC 4.1.2.40). Catalysed by D-tagatose-1,6-bisphosphate aldolase subunit GatZ/KbaZ: WI26_12535.
* D-Tagatose 6-phosphate <=> D-Tagatose 1,6-bisphosphate. CTP + D-Tagatose 6-phosphate <=> CDP + D-Tagatose 1,6-bisphosphate (R03237, EC 2.7.1.11). Catalysed by 6-phosphofructokinase 2: WI26_28285.
* D-Tagatose 6-phosphate <=> D-Tagatose 1,6-bisphosphate. UTP + D-Tagatose 6-phosphate <=> UDP + D-Tagatose 1,6-bisphosphate (R03238, EC 2.7.1.11). Catalysed by 6-phosphofructokinase 2: WI26_28285.
* D-Tagatose 6-phosphate <=> D-Tagatose 1,6-bisphosphate. ITP + D-Tagatose 6-phosphate <=> IDP + D-Tagatose 1,6-bisphosphate (R03239, EC 2.7.1.11). Catalysed by 6-phosphofructokinase 2: WI26_28285.
* myo-Inositol 4-phosphate <=> myo-Inositol. myo-Inositol 4-phosphate + H2O <=> myo-Inositol + Orthophosphate (R01186, EC 3.1.3.25). Catalysed by myo-inositol-1(or 4)-monophosphatase: WI26_09955.
* 4-Aminobutyraldehyde <=> 4-Aminobutanoate. 4-Aminobutyraldehyde + NADP+ + H2O <=> 4-Aminobutanoate + NADPH + H+ (R01986, EC 1.2.1.3). Catalysed by aldehyde dehydrogenase (NAD+): WI26_08355, WI26_11655, WI26_16505, WI26_28810.
* 4-Aminobutyraldehyde <=> 4-Aminobutanoate. 4-Aminobutyraldehyde + NAD+ + H2O <=> 4-Aminobutanoate + NADH + H+ (R02549, EC 1.2.1.3). Catalysed by aldehyde dehydrogenase (NAD+): WI26_08355, WI26_11655, WI26_16505, WI26_28810.
* Putrescine <=> N-Acetylputrescine. Acetyl-CoA + Putrescine <=> CoA + N-Acetylputrescine (R01154, EC 2.3.1.57). Catalysed by diamine N-acetyltransferase: WI26_15310.
* Putrescine <=> 4-Aminobutyraldehyde. Putrescine + Pyruvate <=> 4-Aminobutyraldehyde + L-Alanine (R08714, EC 2.6.1.113). Catalysed by putrescine---pyruvate transaminase: WI26_10410, WI26_14440, WI26_23110.
* 5-Hydroxy-N-formylkynurenine <=> 5-Hydroxykynurenine. 5-Hydroxy-N-formylkynurenine + H2O <=> 5-Hydroxykynurenine + Formate (R04911, EC 3.5.1.9). Catalysed by arylformamidase: WI26_08100; arylformamidase: WI26_12455.
* 3,4-Dihydroxymandelaldehyde <=> 3,4-Dihydroxyphenylethyleneglycol. 3,4-Dihydroxyphenylethyleneglycol + NAD+ <=> 3,4-Dihydroxymandelaldehyde + NADH + H+ (R04880, EC 1.1.1.1). Catalysed by S-(hydroxymethyl)glutathione dehydrogenase / alcohol dehydrogenase: WI26_29025; alcohol dehydrogenase, propanol-preferring: WI26_20920, WI26_28135.
* Creatinine <=> N-Methylhydantoin. Creatinine + H2O <=> N-Methylhydantoin + Ammonia (R02922, EC 3.5.4.21). Catalysed by cytosine/creatinine deaminase: WI26_20295.
* L-Glutamate 5-semialdehyde <=> L-Glutamate. L-Glutamate 5-semialdehyde + NAD+ + H2O <=> L-Glutamate + NADH + H+ (R00245, EC 1.2.1.88). Catalysed by RHH-type transcriptional regulator, proline utilization regulon repressor / proline dehydrogenase / delta 1-pyrroline-5-carboxylate dehydrogenase: putA.
* Parapyruvate <=> Pyruvate. Parapyruvate <=> 2 Pyruvate (R00008, EC 4.1.3.17). Catalysed by 4-hydroxy-4-methyl-2-oxoglutarate aldolase: WI26_29665.
* sn-Glycerol 3-phosphate <=> Glycerone phosphate. sn-Glycerol 3-phosphate + NAD+ <=> Glycerone phosphate + NADH + H+ (R00842, EC 1.1.1.94). Catalysed by glycerol-3-phosphate dehydrogenase (NAD(P)+): WI26_13770.
* sn-Glycerol 3-phosphate <=> Glycerone phosphate. sn-Glycerol 3-phosphate + NADP+ <=> Glycerone phosphate + NADPH + H+ (R00844, EC 1.1.1.94). Catalysed by glycerol-3-phosphate dehydrogenase (NAD(P)+): WI26_13770.
* sn-Glycerol 3-phosphate <=> Glycerol. ATP + Glycerol <=> ADP + sn-Glycerol 3-phosphate (R00847, EC 2.7.1.30). Catalysed by glycerol kinase: glpK (WI26_12950).
* sn-Glycerol 3-phosphate <=> Glycerone phosphate. sn-Glycerol 3-phosphate + FAD <=> Glycerone phosphate + FADH2 (R00848, EC 1.1.5.3). Catalysed by glycerol-3-phosphate dehydrogenase: WI26_12945; glycerol-3-phosphate dehydrogenase subunit C: WI26_17870.
* sn-Glycerol 3-phosphate <=> 1-Acyl-sn-glycerol 3-phosphate. Acyl phosphate + sn-Glycerol 3-phosphate <=> 1-Acyl-sn-glycerol 3-phosphate + Orthophosphate (R12241, EC 2.3.1.275). Catalysed by acyl phosphate:glycerol-3-phosphate acyltransferase: WI26_12355.
* 1,2-Diacyl-sn-glycerol <=> Phosphatidate. ATP + 1,2-Diacyl-sn-glycerol <=> ADP + Phosphatidate (R02240, EC 2.7.1.107). Catalysed by diacylglycerol kinase (ATP): WI26_11010.
* N-Acetyl-D-glucosamine 6-phosphate <=> D-Glucosamine 6-phosphate. N-Acetyl-D-glucosamine 6-phosphate + H2O <=> D-Glucosamine 6-phosphate + Acetate (R02059, EC 3.5.1.25). Catalysed by N-acetylglucosamine-6-phosphate deacetylase: WI26_13630.
* 1-Aminocyclopropane-1-carboxylate <=> 2-Oxobutanoate. 1-Aminocyclopropane-1-carboxylate + H2O <=> 2-Oxobutanoate + Ammonia (R00997, EC 3.5.99.7). Catalysed by 1-aminocyclopropane-1-carboxylate deaminase: WI26_16210.
* Globotriaosylceramide <=> Globoside. H2O + Globoside <=> N-Acetyl-D-galactosamine + Globotriaosylceramide (R05963, EC 3.2.1.52). Catalysed by hexosaminidase: WI26_13610.
* GM3 <=> GM2. GM2 + H2O <=> GM3 + N-Acetyl-D-galactosamine (R06004, EC 3.2.1.52). Catalysed by hexosaminidase: WI26_13610.
* Pectate <=> D-Galacturonate. Pectate + H2O <=> D-Galacturonate + Pectate (R01982, EC 3.2.1.15). Catalysed by polygalacturonase: WI26_29565.
* Ethanolamine <=> Acetaldehyde. Ethanolamine <=> Acetaldehyde + Ammonia (R00749, EC 4.3.1.7). Catalysed by ethanolamine ammonia-lyase large subunit: WI26_00655; ethanolamine ammonia-lyase small subunit: WI26_00660.
* CDP-diacylglycerol <=> Phosphatidylglycerophosphate. CDP-diacylglycerol + sn-Glycerol 3-phosphate <=> CMP + Phosphatidylglycerophosphate (R01801, EC 2.7.8.5). Catalysed by CDP-diacylglycerol---glycerol-3-phosphate 3-phosphatidyltransferase: WI26_05235.
* Phosphatidylglycerophosphate <=> Phosphatidylglycerol. Phosphatidylglycerophosphate + H2O <=> Phosphatidylglycerol + Orthophosphate (R02029, EC 3.1.3.27). Catalysed by phosphatidylglycerophosphatase A: WI26_02670.
* Cardiolipin <=> Phosphatidylglycerol. 2 Phosphatidylglycerol <=> Cardiolipin + Glycerol (R07390, EC 2.7.8.-). Catalysed by cardiolipin synthase A/B: WI26_09650, WI26_13130.
* Cardiolipin <=> Phosphatidylglycerol. Phosphatidylglycerol + Phosphatidylethanolamine <=> Cardiolipin + Ethanolamine (R11062, EC 2.7.8.-). Catalysed by cardiolipin synthase C: WI26_13260, WI26_18240.
* D-Glucose 6-phosphate <=> D-Glucose. ATP + D-Glucose <=> ADP + D-Glucose 6-phosphate (R00299, EC 2.7.1.2). Catalysed by glucokinase: WI26_04275.
* D-Glucose 6-phosphate <=> D-Fructose 6-phosphate (R00771, EC 5.3.1.9). Catalysed by glucose-6-phosphate isomerase: WI26_09105.
* D-Ornithine <=> 5-Amino-2-oxopentanoic acid. D-Ornithine + 2-Oxo acid <=> 5-Amino-2-oxopentanoic acid + D-Amino acid (R02459, EC 2.6.1.21). Catalysed by D-alanine transaminase: WI26_13955.
* Lactosylceramide sulfate <=> Gangliotriaosylceramide-II3 sulfate. Gangliotriaosylceramide-II3 sulfate + H2O <=> Lactosylceramide sulfate + N-Acetyl-D-galactosamine (R12963, EC 3.2.1.52). Catalysed by hexosaminidase: WI26_13610.
* Glutathione <=> Cys-Gly. Glutathione + H2O <=> Cys-Gly + L-Glutamate (R00494, EC 3.4.19.13). Catalysed by gamma-glutamyltranspeptidase / glutathione hydrolase: WI26_12925, WI26_13910, WI26_19625, WI26_30030.
* Cys-Gly <=> Glycine + L-Cysteine. Cys-Gly + H2O <=> L-Cysteine + Glycine (R00899, EC 3.4.11.1, 3.4.11.2). Catalysed by leucyl aminopeptidase: WI26_11905; aminopeptidase N: WI26_02000, pepN (WI26_04560).
* Glutathione <=> (5-L-Glutamyl)-L-amino acid. Glutathione + L-Amino acid <=> Cys-Gly + (5-L-Glutamyl)-L-amino acid (R01262, EC 2.3.2.2). Catalysed by gamma-glutamyltranspeptidase / glutathione hydrolase: WI26_12925, WI26_13910, WI26_19625, WI26_30030.
* Glutathione <=> R-S-Glutathione. RX + Glutathione <=> Halide + R-S-Glutathione (R03522, EC 2.5.1.18). Catalysed by glutathione S-transferase: WI26_02985, WI26_10780, WI26_14190, WI26_14660, WI26_16535, WI26_16870, WI26_17175, WI26_18505, WI26_25865, WI26_25925, WI26_27100.
* R-S-Glutathione <=> R-S-Cysteinylglycine. R-S-Glutathione + H2O <=> R-S-Cysteinylglycine + L-Glutamate (R03916, EC 2.3.2.2). Catalysed by gamma-glutamyltranspeptidase / glutathione hydrolase: WI26_12925, WI26_13910, WI26_19625, WI26_30030.
* R-S-Cysteinylglycine <=> S-Substituted L-cysteine. R-S-Cysteinylglycine + H2O <=> S-Substituted L-cysteine + Glycine (R04951, EC 3.4.11.1, 3.4.11.2). Catalysed by leucyl aminopeptidase: WI26_11905; aminopeptidase N: WI26_02000, pepN.
* Glutathione disulfide <=> Glutathione. 2 Glutathione + NADP+ <=> Glutathione disulfide + NADPH + H+ (R00115, EC 1.8.1.7). Catalysed by glutathione reductase (NADPH): WI26_14515.
* Glutathione <=> 5-Oxoproline + Cys-Gly. Glutathione <=> Cys-Gly + 5-Oxoproline (R11861, EC 4.3.2.7). Catalysed by glutathione-specific gamma-glutamylcyclotransferase: WI26_13000.
* Glutathione disulfide <=> Glutathione. Hydrogen peroxide + 2 Glutathione <=> Glutathione disulfide + 2 H2O (R00274, EC 1.11.1.9). Catalysed by glutathione peroxidase: WI26_09655.
* Glutathione disulfide <=> Glutathione. 2 Glutathione + ROOH <=> Glutathione disulfide + H2O + ROH (R12578, EC 1.11.1.27). Catalysed by glutaredoxin/glutathione-dependent peroxiredoxin: WI26_02370.
* L-Fucose <=> L-Fucono-1,5-lactone. L-Fucose + NAD+ <=> L-Fucono-1,5-lactone + NADH + H+ (R08926, EC 1.1.1.122). Catalysed by D-threo-aldose 1-dehydrogenase: WI26_30380.
* L-Fucono-1,5-lactone <=> L-Fuconate. L-Fucono-1,5-lactone + H2O <=> L-Fuconate (R10689, EC 3.1.1.120). Catalysed by L-fucono-1,5-lactonase: WI26_24080, WI26_30385.
* Nitroalkane <=> Nitrite. Ethylnitronate + Oxygen + Reduced FMN <=> Acetaldehyde + Nitrite + FMN + H2O (R00025, EC 1.13.12.16). Catalysed by nitronate monooxygenase: WI26_00975, WI26_08120, WI26_08350, WI26_14305, WI26_26615.
* Peptide <=> L-Proline. Peptide + H2O <=> L-Proline + Peptide (R00135, EC 3.4.11.5). Catalysed by proline iminopeptidase: WI26_19305, WI26_29480.
* (R)-Malate <=> Pyruvate. (R)-Malate + NAD+ <=> Pyruvate + CO2 + NADH + H+ (R00215, EC 1.1.1.83). Catalysed by tartrate dehydrogenase/decarboxylase / D-malate dehydrogenase: WI26_15415, WI26_17395.
* 4-Carboxy-4-hydroxy-2-oxoadipate <=> Oxaloacetate. 4-Carboxy-4-hydroxy-2-oxoadipate <=> Oxaloacetate + Pyruvate (R00350, EC 4.1.3.17). Catalysed by 4-hydroxy-4-methyl-2-oxoglutarate aldolase: WI26_29665.
* 4-Hydroxy-2-oxoglutarate <=> Glyoxylate. 4-Hydroxy-2-oxoglutarate <=> Pyruvate + Glyoxylate (R00470, EC 4.1.3.42). Catalysed by 2-dehydro-3-deoxyphosphogluconate aldolase / (4S)-4-hydroxy-2-oxoglutarate aldolase: WI26_02810.
* L-Asparagine <=> L-Aspartate. L-Asparagine + H2O <=> L-Aspartate + Ammonia (R00485, EC 3.5.1.1). Catalysed by L-asparaginase: WI26_08920; L-asparaginase / beta-aspartyl-peptidase: WI26_19545.
* Nitrile <=> Ammonia. Nitrile + 2 H2O <=> Carboxylate + Ammonia (R00540, EC 3.5.5.1). Catalysed by nitrilase: WI26_03010.
* L-Asparagine <=> L-Aspartate. ATP + L-Aspartate + L-Glutamine + H2O <=> AMP + Diphosphate + L-Asparagine + L-Glutamate (R00578, EC 6.3.5.4). Catalysed by asparagine synthase (glutamine-hydrolysing): WI26_23385.
* ITP <=> IMP. ITP + H2O <=> IMP + Diphosphate (R00720, EC 3.6.1.66). Catalysed by XTP/dITP diphosphohydrolase: WI26_04435.
* ITP <=> IDP. ATP + IDP <=> ADP + ITP (R00722, EC 2.7.4.6). Catalysed by nucleoside-diphosphate kinase: WI26_08585.
* Ethanol <=> Acetaldehyde. Ethanol + NADP+ <=> Acetaldehyde + NADPH + H+ (R00746, EC 1.1.1.2). Catalysed by alcohol dehydrogenase (NADP+): WI26_15035.
* Ethanol <=> Acetaldehyde. Ethanol + NAD+ <=> Acetaldehyde + NADH + H+ (R00754, EC 1.1.1.1). Catalysed by S-(hydroxymethyl)glutathione dehydrogenase / alcohol dehydrogenase: WI26_29025; alcohol dehydrogenase, propanol-preferring: WI26_20920, WI26_28135.
* Mannitol <=> D-Fructose. Mannitol + NAD+ <=> D-Fructose + NADH + H+ (R00868, EC 1.1.1.11). Catalysed by D-arabinitol 4-dehydrogenase: WI26_12495.
* D-Ribose <=> D-Ribose 5-phosphate. ATP + D-Ribose <=> ADP + D-Ribose 5-phosphate (R01051, EC 2.7.1.15). Catalysed by ribokinase: WI26_06610, WI26_07685, WI26_27000.
* ADP-ribose <=> D-Ribose 5-phosphate. ADP-ribose + H2O <=> AMP + D-Ribose 5-phosphate (R01054, EC 3.6.1.13, 3.6.1.-). Catalysed by ADP-ribose diphosphatase: WI26_10820.
* Butanal <=> Butanoyl-CoA. Butanal + CoA + NAD+ <=> Butanoyl-CoA + NADH + H+ (R01172, EC 1.2.1.10, 1.2.1.87). Catalysed by acetaldehyde dehydrogenase: WI26_30225; acetaldehyde/propanal dehydrogenase: WI26_15990, WI26_21150.
* O-Acetyl-L-homoserine <=> L-Homocysteine. O-Acetyl-L-homoserine + Hydrogen sulfide <=> L-Homocysteine + Acetate (R01287, EC 2.5.1.49). Catalysed by O-acetylhomoserine (thiol)-lyase: WI26_17355.
* Phenyllactate <=> Phenylpyruvate. Phenyllactate + NAD+ <=> Phenylpyruvate + NADH + H+ (R01370, EC 1.1.1.237). Catalysed by hydroxycarboxylate dehydrogenase B: WI26_23635.
* Phenyllactate <=> Phenylpyruvate. Phenyllactate + NADP+ <=> Phenylpyruvate + NADPH + H+ (R01371, EC 1.1.1.237). Catalysed by hydroxycarboxylate dehydrogenase B: WI26_23635.
* 5-Methylcytosine <=> Thymine. 5-Methylcytosine + H2O <=> Thymine + Ammonia (R01411, EC 3.5.4.1). Catalysed by cytosine/creatinine deaminase: WI26_20295.
* D-Xylose <=> D-Xylonolactone. D-Xylose + NAD+ <=> D-Xylonolactone + NADH + H+ (R01429, EC 1.1.1.175). Catalysed by D-xylose 1-dehydrogenase: WI26_02650.
* D-Xylonate <=> 2-Dehydro-3-deoxy-D-xylonate. D-Xylonate <=> 2-Dehydro-3-deoxy-D-xylonate + H2O (R02429, EC 4.2.1.82). Catalysed by xylonate dehydratase: WI26_30445.
* D-Xylose <=> D-Xylulose (R01432, EC 5.3.1.5). Catalysed by xylose isomerase: WI26_28940.
* Cob(I)alamin <=> Cobamide coenzyme. ATP + Cob(I)alamin <=> Triphosphate + Cobamide coenzyme (R01492, EC 2.5.1.17). Catalysed by cob(I)alamin adenosyltransferase: WI26_03160; cob(I)alamin adenosyltransferase: WI26_07885.
* Deoxycytidine <=> dCMP. dCMP + H2O <=> Deoxycytidine + Orthophosphate (R01664, EC 3.1.3.5). Catalysed by 5'/3'-nucleotidase: WI26_08625, WI26_16135.
* Pyridoxal <=> Pyridoxine. Pyridoxine + NADP+ <=> Pyridoxal + NADPH + H+ (R01708, EC 1.1.1.65). Catalysed by pyridoxine 4-dehydrogenase: WI26_28910.
* Pyridoxal <=> Pyridoxamine. Pyridoxamine + H2O + Oxygen <=> Pyridoxal + Ammonia + Hydrogen peroxide (R01710, EC 1.4.3.5). Catalysed by pyridoxamine 5'-phosphate oxidase: WI26_12415, WI26_16700.
* Pyridoxal <=> Pyridoxine. Pyridoxine + Oxygen <=> Pyridoxal + Hydrogen peroxide (R01711, EC 1.4.3.5). Catalysed by pyridoxamine 5'-phosphate oxidase: WI26_12415, WI26_16700.
* (R)-S-Lactoylglutathione <=> (R)-Lactate. (R)-S-Lactoylglutathione + H2O <=> Glutathione + (R)-Lactate (R01736, EC 3.1.2.6). Catalysed by hydroxyacylglutathione hydrolase: WI26_01015, WI26_05900.
* 2-Keto-D-gluconic acid <=> D-Gluconic acid. D-Gluconic acid + NADP+ <=> 2-Keto-D-gluconic acid + NADPH + H+ (R01739, EC 1.1.1.215). Catalysed by glyoxylate/hydroxypyruvate/2-ketogluconate reductase: WI26_05035, WI26_08230.
* 2-Keto-D-gluconic acid <=> D-Gluconic acid. D-Gluconic acid + FAD <=> 2-Keto-D-gluconic acid + FADH2 (R01741, EC 1.1.99.3). Catalysed by gluconate 2-dehydrogenase alpha chain: WI26_19790; gluconate 2-dehydrogenase gamma chain: WI26_19785.
* O-Acetyl-L-homoserine <=> L-Homoserine. Acetyl-CoA + L-Homoserine <=> CoA + O-Acetyl-L-homoserine (R01776, EC 2.3.1.31). Catalysed by homoserine O-acetyltransferase/O-succinyltransferase: metX.
* Quinate <=> 3-Dehydroquinate. Quinate + NAD+ <=> 3-Dehydroquinate + NADH + H+ (R01872, EC 1.1.1.24). Catalysed by quinate/shikimate dehydrogenase (NAD+): WI26_25325.
* D-Glucosamine <=> D-Glucosamine 6-phosphate. ATP + D-Glucosamine <=> ADP + D-Glucosamine 6-phosphate (R01961, EC 2.7.1.8). Catalysed by glucosamine kinase: WI26_00815.
* O-Acetyl-L-homoserine <=> L-Homocysteine. O-Acetyl-L-homoserine + Thiosulfate + Thioredoxin + H+ <=> L-Homocysteine + Sulfite + Thioredoxin disulfide + Acetate (R02026). Catalysed by O-acetylhomoserine (thiol)-lyase: WI26_17355.
* Imidazole-4-acetaldehyde <=> Imidazole-4-acetate. Imidazole-4-acetaldehyde + NAD+ + H2O <=> Imidazole-4-acetate + NADH + H+ (R04065, EC 1.2.1.3). Catalysed by aldehyde dehydrogenase (NAD+): WI26_08355, WI26_11655, WI26_16505, WI26_28810.
* (S)-Lactaldehyde <=> (S)-Lactate. (S)-Lactaldehyde + NAD+ + H2O <=> (S)-Lactate + NADH + H+ (R01446, EC 1.2.1.22). Catalysed by lactaldehyde dehydrogenase / glycolaldehyde dehydrogenase: WI26_16280.
* Nicotinamide-beta-riboside <=> Nicotinamide D-ribonucleotide. Nicotinamide D-ribonucleotide + H2O <=> Nicotinamide-beta-riboside + Orthophosphate (R02323, EC 3.1.3.5). Catalysed by 5'/3'-nucleotidase: WI26_08625, WI26_16135.
* Nicotinamide D-ribonucleotide <=> NAD+. ATP + Nicotinamide D-ribonucleotide <=> Diphosphate + NAD+ (R00137, EC 2.7.7.1, 2.7.7.18). Catalysed by nicotinate-nucleotide adenylyltransferase: WI26_11150; bifunctional NMN adenylyltransferase/nudix hydrolase: WI26_23570.
* Nicotinamide D-ribonucleotide <=> Nicotinamide. Nicotinamide D-ribonucleotide + Diphosphate <=> Nicotinamide + 5-Phospho-alpha-D-ribose 1-diphosphate (R01271, EC 2.4.2.12). Catalysed by nicotinamide phosphoribosyltransferase: WI26_23565.
* Nicotinamide D-ribonucleotide <=> Nicotinate D-ribonucleotide. Nicotinamide D-ribonucleotide + H2O <=> Nicotinate D-ribonucleotide + Ammonia (R02322, EC 3.5.1.42). Catalysed by nicotinamide-nucleotide amidase: WI26_02665.
* 2,4-Diketo-3-deoxy-L-fuconate <=> (S)-Lactate. 2,4-Diketo-3-deoxy-L-fuconate + H2O <=> (S)-Lactate + Pyruvate (R10691, EC 3.7.1.26). Catalysed by 2,4-didehydro-3-deoxy-L-rhamnonate hydrolase: WI26_24110.
* Deoxycytidine <=> Deoxyuridine. Deoxycytidine + H2O <=> Deoxyuridine + Ammonia (R02485, EC 3.5.4.5). Catalysed by cytidine deaminase: WI26_30165.
* Deoxyuridine <=> dUMP. dUMP + H2O <=> Deoxyuridine + Orthophosphate (R02102, EC 3.1.3.5). Catalysed by 5'/3'-nucleotidase: WI26_08625, WI26_16135.
* Deoxyuridine <=> Uracil. Deoxyuridine + Orthophosphate <=> Uracil + 2-Deoxy-D-ribose 1-phosphate (R02484, EC 2.4.2.4). Catalysed by thymidine phosphorylase: WI26_30160.
* (R)-Lactaldehyde <=> Methylglyoxal. (R)-Lactaldehyde + NAD+ <=> Methylglyoxal + NADH + H+ (R02527, EC 1.1.1.79). Catalysed by glyoxylate/hydroxypyruvate reductase: WI26_14270, WI26_28875.
* (R)-S-Lactoylglutathione <=> Methylglyoxal. (R)-S-Lactoylglutathione <=> Glutathione + Methylglyoxal (R02530, EC 4.4.1.5). Catalysed by lactoylglutathione lyase: WI26_13045.
* beta-D-Fructose 6-phosphate <=> alpha-D-Glucose 6-phosphate. alpha-D-Glucose 6-phosphate <=> beta-D-Fructose 6-phosphate (R02740, EC 5.3.1.9). Catalysed by glucose-6-phosphate isomerase: WI26_09105.
* 2-Deoxy-D-ribose 5-phosphate <=> D-Glyceraldehyde 3-phosphate. 2-Deoxy-D-ribose 5-phosphate <=> D-Glyceraldehyde 3-phosphate + Acetaldehyde (R01066, EC 4.1.2.4). Catalysed by deoxyribose-phosphate aldolase: WI26_26985.
* 2-Deoxy-D-ribose 5-phosphate <=> Deoxyribose. 2-Deoxy-D-ribose 5-phosphate + ADP <=> Deoxyribose + ATP (R02750, EC 2.7.1.15). Catalysed by ribokinase: WI26_06610, WI26_07685, WI26_27000.
* 3-Oxoacyl-[acyl-carrier protein] <=> (3R)-3-Hydroxyacyl-[acyl-carrier protein]. (3R)-3-Hydroxyacyl-[acyl-carrier protein] + NADP+ <=> 3-Oxoacyl-[acyl-carrier protein] + NADPH + H+ (R02767, EC 1.1.1.100). Catalysed by 3-oxoacyl-[acyl-carrier protein] reductase: fabG, WI26_06390, WI26_11125, WI26_11975, WI26_13305, WI26_21260, WI26_23205.
* (3R)-3-Hydroxyacyl-[acyl-carrier protein] <=> trans-2,3-Dehydroacyl-[acyl-carrier protein]. (3R)-3-Hydroxyacyl-[acyl-carrier protein] <=> trans-2,3-Dehydroacyl-[acyl-carrier protein] + H2O (R10208, EC 4.2.1.59). Catalysed by 3-hydroxyacyl-[acyl-carrier-protein] dehydratase: fabZ.
* UDP-N-acetylmuramoyl-L-alanine <=> UDP-N-acetylmuramoyl-L-alanyl-D-glutamate. ATP + UDP-N-acetylmuramoyl-L-alanine + D-Glutamate <=> ADP + Orthophosphate + UDP-N-acetylmuramoyl-L-alanyl-D-glutamate (R02783, EC 6.3.2.9). Catalysed by UDP-N-acetylmuramoylalanine--D-glutamate ligase: WI26_02330.
* UDP-N-acetylmuramoyl-L-alanyl-gamma-D-glutamyl-L-lysine <=> UDPMurNAc(oyl-L-Ala-D-gamma-Glu-L-Lys-D-Ala-D-Ala). ATP + UDP-N-acetylmuramoyl-L-alanyl-gamma-D-glutamyl-L-lysine + D-Alanyl-D-alanine <=> ADP + Orthophosphate + UDPMurNAc(oyl-L-Ala-D-gamma-Glu-L-Lys-D-Ala-D-Ala) (R04573, EC 6.3.2.10). Catalysed by UDP-N-acetylmuramoyl-tripeptide--D-alanyl-D-alanine ligase: WI26_02320.
* UDPMurNAc(oyl-L-Ala-D-gamma-Glu-L-Lys-D-Ala-D-Ala) <=> MurAc(oyl-L-Ala-D-gamma-Glu-L-Lys-D-Ala-D-Ala)-diphospho-undecaprenol. UDPMurNAc(oyl-L-Ala-D-gamma-Glu-L-Lys-D-Ala-D-Ala) + di-trans,poly-cis-Undecaprenyl phosphate <=> UMP + MurAc(oyl-L-Ala-D-gamma-Glu-L-Lys-D-Ala-D-Ala)-diphospho-undecaprenol (R05629, EC 2.7.8.13). Catalysed by phospho-N-acetylmuramoyl-pentapeptide-transferase: WI26_02325.
* MurAc(oyl-L-Ala-D-gamma-Glu-L-Lys-D-Ala-D-Ala)-diphospho-undecaprenol <=> Undecaprenyl-diphospho-N-acetylmuramoyl-(N-acetylglucosamine)-L-alanyl-gamma-D-glutamyl-L-lysyl-D-alanyl-D-alanine. MurAc(oyl-L-Ala-D-gamma-Glu-L-Lys-D-Ala-D-Ala)-diphospho-undecaprenol + UDP-N-acetyl-alpha-D-glucosamine <=> Undecaprenyl-diphospho-N-acetylmuramoyl-(N-acetylglucosamine)-L-alanyl-gamma-D-glutamyl-L-lysyl-D-alanyl-D-alanine + UDP (R05662, EC 2.4.1.227). Catalysed by UDP-N-acetylglucosamine--N-acetylmuramyl-(pentapeptide) pyrophosphoryl-undecaprenol N-acetylglucosamine transferase: WI26_02340, WI26_03375.
* XTP <=> Xanthosine 5'-phosphate. XTP + H2O <=> Xanthosine 5'-phosphate + Diphosphate (R02720, EC 3.6.1.66). Catalysed by XTP/dITP diphosphohydrolase: WI26_04435.
* Pantetheine <=> Pantetheine 4'-phosphate. ATP + Pantetheine <=> ADP + Pantetheine 4'-phosphate (R02971, EC 2.7.1.33). Catalysed by type III pantothenate kinase: WI26_14015.
* UDP-N-acetylmuramoyl-L-alanine <=> UDP-N-acetylmuramate. ATP + UDP-N-acetylmuramate + L-Alanine <=> ADP + Orthophosphate + UDP-N-acetylmuramoyl-L-alanine (R03193, EC 6.3.2.8). Catalysed by UDP-N-acetylmuramate--alanine ligase: murC (WI26_02345).
* 4-Trimethylammoniobutanal <=> 4-Trimethylammoniobutanoate. 4-Trimethylammoniobutanal + NAD+ + H2O <=> 4-Trimethylammoniobutanoate + NADH + H+ (R03283, EC 1.2.1.3). Catalysed by aldehyde dehydrogenase (NAD+): WI26_08355, WI26_11655, WI26_16505, WI26_28810.
